A KEGG organism pathway
Organism: Verrucosispora sp. TAA-831 (Prokaryotes > Bacteria > Actinomycetota > Micromonospora)
Derived from the reference map by orthology, which does not show that the pathway is active here.
Only part of this genome's gene assignments is listed here.

Reaction sequence 1 (genes listed for only part of it)
Step 1: L-Valine <=> 3-Methyl-2-oxobutanoic acid. Reaction R01214.
Step 2: 3-Methyl-2-oxobutanoic acid => 2-Dehydropantoate. 5,10-Methylenetetrahydrofolate + 3-Methyl-2-oxobutanoic acid + H2O <=> Tetrahydrofolate + 2-Dehydropantoate (R01226, EC 2.1.2.11). Catalysed by 3-methyl-2-oxobutanoate hydroxymethyltransferase: panB (ACQVFL_22885).
Step 3: 2-Dehydropantoate <=> (R)-Pantoate. Reaction R02472.
Step 4: New starting compound: L-Aspartate => beta-Alanine. L-Aspartate <=> beta-Alanine + CO2 (R00489, EC 4.1.1.11). Catalysed by aspartate 1-decarboxylase: panD (ACQVFL_27990).
Step 5: (R)-Pantoate + beta-Alanine => Pantothenate. ATP + (R)-Pantoate + beta-Alanine <=> AMP + Diphosphate + Pantothenate (R02473, EC 6.3.2.1). Catalysed by pantoate--beta-alanine ligase: panC (ACQVFL_27995).

Further reactions
* Pantetheine 4'-phosphate <=> Dephospho-CoA. ATP + Pantetheine 4'-phosphate <=> Diphosphate + Dephospho-CoA (R03035, EC 2.7.7.3). Catalysed by pantetheine-phosphate adenylyltransferase: coaD (ACQVFL_06900).
* Dephospho-CoA => CoA. ATP + Dephospho-CoA <=> ADP + CoA (R00130, EC 2.7.1.24). Catalysed by dephospho-CoA kinase: coaE (ACQVFL_21785).
* CoA + Apo-[acyl-carrier protein] => Acyl-carrier protein + Adenosine 3',5'-bisphosphate. CoA + Apo-[acyl-carrier protein] <=> Adenosine 3',5'-bisphosphate + Acyl-carrier protein (R01625, EC 2.7.8.7). Catalysed by enterobactin synthetase component D / holo-[acyl-carrier protein] synthase: ACQVFL_19845.
* Pyruvate => (S)-2-Acetolactate. (S)-2-Acetolactate + CO2 <=> 2 Pyruvate (R00226, EC 2.2.1.6). Catalysed by acetolactate synthase I/III small subunit: ilvN (ACQVFL_06640).
* (S)-2-Acetolactate => (R)-2,3-Dihydroxy-3-methylbutanoate. (R)-2,3-Dihydroxy-3-methylbutanoate + NADP+ <=> (S)-2-Acetolactate + NADPH + H+ (R04439, EC 1.1.1.86). Catalysed by ketol-acid reductoisomerase: ilvC (ACQVFL_06645).
* (R)-2,3-Dihydroxy-3-methylbutanoate => 3-Methyl-2-oxobutanoic acid. (R)-2,3-Dihydroxy-3-methylbutanoate <=> 3-Methyl-2-oxobutanoic acid + H2O (R04441, EC 4.2.1.9). Catalysed by dihydroxy-acid dehydratase: ilvD (ACQVFL_06625).
* 5,6-Dihydrouracil => 3-Ureidopropionate. 5,6-Dihydrouracil + H2O <=> 3-Ureidopropionate (R02269, EC 3.5.2.2). Catalysed by dihydropyrimidinase: hydA (ACQVFL_16960).

Name of this pathway: Pantothenate and CoA biosynthesis - Verrucosispora sp. TAA-831
KEGG pathway vet00770
Class: Metabolism > Metabolism of cofactors and vitamins

Modules complete in this genome
* Valine/isoleucine biosynthesis, pyruvate => valine / 2-oxobutanoate => isoleucine (M00019)
* Pantothenate biosynthesis, valine/L-aspartate => pantothenate (M00119)
* Coenzyme A biosynthesis, pantothenate => CoA (M00120)
